One subsystem of Path2Models BMID000000141208, a genome-scale metabolic model of Salmonella heidelberg (strain SL476): 52 reactions and 61 genes.
The model assigns no subsystems; reactions are grouped by the KEGG pathway of their KEGG reaction, so a group may be only a fragment of its pathway. Arrows are two-way because the pipeline did not curate directions.

1. protoheme IX farnesyltransferase, EC 2.5.1.-
   H2O + heme b + Farnesyl diphosphate <-> diphosphate(3-) + ferroheme o  (intracellular)
   Genes: SeHA_C0541 or MetaCyc_GH9O_3135_MONOMER

2. L-glutamate:tRNA(Glu) ligase (AMP-forming), EC 6.1.1.17, 6.1.1.24
   ATP + L-glutamate + tRNA(Glu) <-> diphosphate(3-) + AMP + L-glutamyl-tRNA(Glu)  (intracellular)
   Genes: SeHA_C2673 or MetaCyc_GH9O_541_MONOMER

3. L-glutamate-semialdehyde: NADP+ oxidoreductase(L-glutamyl-tRNA(Glu)-forming), EC 1.2.1.70
   H(+) + NADPH + L-glutamyl-tRNA(Glu) <-> (S)-4-amino-5-oxopentanoic acid zwitterion + NADP(+) + tRNA(Glu)  (intracellular)
   Genes: SeHA_C1972 or MetaCyc_GH9O_1450_MONOMER

4. (S)-4-Amino-5-oxopentanoate 4,5-aminomutase, EC 5.4.3.8
   5-aminolevulinate <-> (S)-4-amino-5-oxopentanoic acid zwitterion  (intracellular)
   Genes: SeHA_C0239 or MetaCyc_GH9O_258_MONOMER

5. R05812, EC 1.3.1.54
   H(+) + cobalt-precorrin-6A + NADPH <-> NADP(+) + cobalt-dihydro-precorrin 6  (intracellular)
   Genes: SeHA_C2248

6. R07774, EC 2.1.1.-
   CO(2) + S-adenosyl-L-homocysteine + cobalt-precorrin-7 <-> S-adenosyl-L-methionine + cobalt-dihydro-precorrin 6  (intracellular)
   Genes: SeHA_C2253

7. coproporphyrinogen-III:S-adenosyl-L-methionine oxidoreductase(decarboxylating), EC 1.3.99.22
   2 CO(2) + 2 5'-deoxyadenosine + protoporphyrinogen(2-) + 2 L-methionine zwitterion <-> 2 S-adenosyl-L-methionine + coproporphyrinogen III(4-)  (intracellular)
   Genes: SeHA_C3343 or SeHA_C4332 or SeHA_C2711 or MetaCyc_GH9O_501_MONOMER or MetaCyc_GH9O_3859_MONOMER or MetaCyc_GH9O_4956_MONOMER

8. S-adenosyl-L-methionine:uroporphyrin-III C-methyltransferase, EC 2.1.1.107
   H(+) + 2 S-adenosyl-L-homocysteine + dihydrosirohydrochlorin <-> 2 S-adenosyl-L-methionine + uroporphyrinogen III(8-)  (intracellular)
   Genes: SeHA_C3784 or SeHA_C4266

9. S-adenosyl-L-methionine:cobalt-factor-II C20-methyltransferase, EC 2.1.1.151
   H(+) + S-adenosyl-L-homocysteine + cobalt-factor III <-> S-adenosyl-L-methionine + cobalt-sirohydrochlorin  (intracellular)
   Genes: SeHA_C2246

10. R05809, EC 2.1.1.131
   S-adenosyl-L-homocysteine + cobalt-precorrin 4 <-> S-adenosyl-L-methionine + cobalt-precorrin 3  (intracellular)
   Genes: SeHA_C2249

11. cobalt-precorrin-4 methyltransferase, EC 2.1.1.133
   H(+) + S-adenosyl-L-homocysteine + cobalt-precorrin 5 <-> S-adenosyl-L-methionine + cobalt-precorrin 4  (intracellular)
   Genes: SeHA_C2251

12. S-adenosyl-L-methionine:precorrin-7 C15-methyltransferase (C-12-decarboxylating), EC 2.1.1.196
   H(+) + S-adenosyl-L-homocysteine + cobalt-precorrin-8X <-> S-adenosyl-L-methionine + cobalt-precorrin-7  (intracellular)
   Genes: SeHA_C2252

13. S-adenosyl-L-methionine:precorrin-4 C20-methyltransferase, EC 2.1.1.130
   H(+) + precorrin-3A(7-) + S-adenosyl-L-homocysteine <-> S-adenosyl-L-methionine + dihydrosirohydrochlorin  (intracellular)
   Genes: SeHA_C2246

14. S-adenosyl-L-methionine:precorrin-3B C17-methyltransferase, EC 2.1.1.131
   2 H(+) + precorrin-4(8-) + S-adenosyl-L-homocysteine <-> precorrin-3B(7-) + S-adenosyl-L-methionine  (intracellular)
   Genes: SeHA_C2249

15. S-adenosyl-L-methionine:precorrin-4 C11 methyltransferase, EC 2.1.1.133
   H(+) + precorrin-5(8-) + S-adenosyl-L-homocysteine <-> precorrin-4(8-) + S-adenosyl-L-methionine  (intracellular)
   Genes: SeHA_C2251 or MetaCyc_GH9O_1074_MONOMER

16. S-adenosyl-L-methionine:cobalt-precorrin-5B (C1)-methyltransferase, EC 2.1.1.195
   2 H(+) + S-adenosyl-L-homocysteine + cobalt-precorrin-6A <-> S-adenosyl-L-methionine + Cobalt-precorrin 5B  (intracellular)
   Genes: SeHA_C2254

17. cobalt-precorrin 5A acylhydrolase, EC 3.7.1.12
   H(+) + acetaldehyde + Cobalt-precorrin 5B <-> 2 H(+) + H2O + cobalt-precorrin 5  (intracellular)
   Genes: SeHA_C2250

18. S-Adenosyl-L-methionine:uroporphyrin-III C-methyltransferase, EC 1.3.1.76, 2.1.1.107
   H(+) + NADH(2-) + sirohydrochlorin <-> NAD(+) + dihydrosirohydrochlorin  (intracellular)
   Genes: SeHA_C3784

19. NADH:cob(III)alamine oxidoreductase, EC 1.16.1.3
   H(+) + 2 H2O + NAD(+) + 2 cob(II)alamin <-> 2 H(+) + NADH(2-) + 2 hydroxocobalamin  (intracellular)
   Genes: SeHA_C4306

20. sirohydrochlorin cobalt-lyase, EC 4.99.1.3
   H(+) + cobalt-sirohydrochlorin <-> Co(2+) + sirohydrochlorin  (intracellular)
   Genes: SeHA_C2247

21. hydrogenobyrinic-acid-a,c-diamide:cobalt cobalt-ligase (ADP-forming), EC 6.6.1.2
   H2O + ATP + Co(2+) + hydrogenobyrinate a,c-diamide <-> 3 H(+) + ADP + phosphate + cob(II)yrinic acid a,c diamide(4-)  (intracellular)

22. cobyrinate:L-glutamine amido-ligase (ADP-forming), EC 6.3.5.11
   2 H(+) + 2 ADP + 2 L-glutamate + 2 phosphate + cob(II)yrinic acid a,c diamide(4-) <-> cob(II)yrinate(6-) + 2 H2O + 2 ATP + 2 L-glutamine zwitterion  (intracellular)
   Genes: SeHA_C2257

23. R05814, EC 5.4.1.2
   cob(II)yrinate(6-) <-> cobalt-precorrin-8X  (intracellular)
   Genes: SeHA_C2255

24. R05224, EC 6.3.5.9
   2 H2O + 2 ATP + 2 L-glutamine zwitterion + hydrogenobyrinate <-> 2 H(+) + 2 ADP + 2 L-glutamate + 2 phosphate + hydrogenobyrinate a,c-diamide  (intracellular)
   Genes: SeHA_C2257 or MetaCyc_GH9O_1068_MONOMER

25. R05225, EC 6.3.5.10
   4 H(+) + 4 ADP + adenosylcobyrate + 4 L-glutamate + 4 phosphate <-> adenosylcob(III)yrinate a,c-diamide + 4 H2O + 4 ATP + 4 L-glutamine zwitterion  (intracellular)
   Genes: SeHA_C2241 or MetaCyc_GH9O_1084_MONOMER

26. ATP:cob(I)yrinic acid-a,c-diamide Cobeta-adenosyltransferase, EC 2.5.1.17
   H(+) + ATP + Cob(I)yrinate a,c diamide <-> adenosylcob(III)yrinate a,c-diamide + triphosphate(4-)  (intracellular)
   Genes: SeHA_C1908

27. ATP:cobinamide Cobeta-adenosyltransferase, EC 2.5.1.17
   H(+) + cob(I)inamide + ATP <-> triphosphate(4-) + adenosylcobinamide  (intracellular)
   Genes: SeHA_C1908 or MetaCyc_GH9O_1523_MONOMER

28. R05221, EC 2.7.1.156
   H(+) + ADP + adenosylcobinamide phosphate(1-) <-> ATP + adenosylcobinamide  (intracellular)
   Genes: SeHA_C2240 or MetaCyc_GH9O_1085_MONOMER

29. R06558, EC 2.7.1.156
   H(+) + GTP + adenosylcobinamide <-> H(+) + GDP(2-) + adenosylcobinamide phosphate(1-)  (intracellular)
   Genes: SeHA_C2240

30. R05222, EC 2.7.7.62
   H(+) + GTP + adenosylcobinamide phosphate(1-) <-> diphosphate(3-) + adenosylcobinamide-GDP  (intracellular)
   Genes: SeHA_C2240 or MetaCyc_GH9O_1085_MONOMER

31. R05223, EC 2.7.8.26
   H(+) + GMP(3-) + adenosylcobalamin <-> adenosylcobinamide-GDP + alpha-ribazole  (intracellular)
   Genes: SeHA_C2239 or MetaCyc_GH9O_1086_MONOMER

32. R04594, EC 3.1.3.73
   alpha-ribazole + phosphate <-> alpha-ribazole 5'-phosphate(2-) + H2O  (intracellular)
   Genes: SeHA_C0759 or MetaCyc_GH9O_2900_MONOMER

33. Nicotinate-nucleotide:dimethylbenzimidazole phospho-D-ribosyltransferase, EC 2.4.2.21
   H(+) + alpha-ribazole 5'-phosphate(2-) + nicotinate <-> 5,6-dimethylbenzimidazole + nicotinate beta-D-ribonucleotide  (intracellular)
   Genes: SeHA_C2238 or MetaCyc_GH9O_1087_MONOMER

34. adenosylcobyric acid:(R)-1-aminopropan-2-yl phosphate ligase, EC 6.3.1.10
   H(+) + ADP + adenosylcobinamide phosphate(1-) + phosphate <-> (R)-1-ammoniopropan-2-yl phosphate(1-) + ATP + adenosylcobyrate  (intracellular)
   Genes: SeHA_C2256 or MetaCyc_GH9O_1069_MONOMER

35. adenosylcobyric acid:(R)-1-aminopropan-2-ol ligase (ADP-forming), EC 6.3.1.10
   H(+) + adenosylcobinamide + ADP + phosphate <-> (2R)-2-hydroxypropylammonium + ATP + adenosylcobyrate  (intracellular)
   Genes: SeHA_C2256

36. adenosylcobinamide amidohydrolase, EC 3.5.1.90
   H2O + adenosylcobinamide <-> (2R)-2-hydroxypropylammonium + adenosylcobyrate  (intracellular)
   Genes: SeHA_C2256

37. L-threonine-O-3-phosphate carboxy-lyase, EC 4.1.1.81
   H(+) + O-phosphonato-L-threonine(2-) <-> CO(2) + (R)-1-ammoniopropan-2-yl phosphate(1-)  (intracellular)
   Genes: SeHA_C0760 or MetaCyc_GH9O_2899_MONOMER

38. Coproporphyrinogen:oxygen oxidoreductase(decarboxylating), EC 1.3.3.3
   2 H(+) + dioxygen + coproporphyrinogen III(4-) <-> 2 CO(2) + 2 H2O + protoporphyrinogen(2-)  (intracellular)
   Genes: SeHA_C2711 or SeHA_C3343 or SeHA_C4332 or MetaCyc_GH9O_501_MONOMER or MetaCyc_GH9O_3859_MONOMER or MetaCyc_GH9O_4956_MONOMER

39. Uroporphyrinogen-III carboxy-lyase, EC 4.1.1.37
   4 H(+) + uroporphyrinogen III(8-) <-> 4 CO(2) + coproporphyrinogen III(4-)  (intracellular)
   Genes: SeHA_C4498 or MetaCyc_GH9O_5146_MONOMER

40. Uroporphyrinogen I carboxy-lyase, EC 4.1.1.37
   4 H(+) + uroporphyrinogen I <-> 4 CO(2) + coproporphyrinogen I  (intracellular)
   Genes: SeHA_C4498 or MetaCyc_GH9O_5146_MONOMER

41. protoporphyrinogen IX:menaquinone oxidoreductase, EC 1.3.5.3
   Protoporphyrin + 3 Menaquinol <-> protoporphyrinogen(2-) + 3 Menaquinone  (intracellular)
   Genes: SeHA_C4313

42. protoporphyrinogen-IX:oxygen oxidoreductase, EC 1.3.3.4
   3 hydrogen peroxide + Protoporphyrin <-> protoporphyrinogen(2-) + 3 dioxygen  (intracellular)
   Genes: SeHA_C4313 or MetaCyc_GH9O_4933_MONOMER

43. Fe(II):oxygen oxidoreductase, EC 1.16.3.1
   4 H(+) + 4 Fe(2+) + dioxygen <-> 4 Fe(3+) + 2 H2O  (intracellular)
   Genes: SeHA_C2150

44. ATP:cob(I)alamin Co-beta-adenosyltransferase, EC 2.5.1.17
   H(+) + ATP + cob(I)alamin <-> triphosphate(4-) + adenosylcobalamin  (intracellular)
   Genes: SeHA_C2727 or MetaCyc_GH9O_1523_MONOMER

45. S-Adenosyl-L-methionine:uroporphyrin-III C-methyltransferase, EC 4.99.1.4
   H(+) + 2 H(+) + siroheme <-> Fe(2+) + sirohydrochlorin  (intracellular)
   Genes: SeHA_C3784 or MetaCyc_GH9O_4317_MONOMER

46. protoheme ferro-lyase (protoporphyrin-forming), EC 4.99.1.1
   2 H(+) + heme b <-> Fe(2+) + Protoporphyrin  (intracellular)
   Genes: SeHA_C0595 or MetaCyc_GH9O_3072_MONOMER

47. Hydroxymethylbilane hydro-lyase(cyclizing), EC 4.2.1.75
   H2O + uroporphyrinogen III(8-) <-> preuroporphyrinogen(8-)  (intracellular)
   Genes: SeHA_C4267

48. porphobilinogen:(4-[2-carboxyethyl]-3-[carboxymethyl]pyrrol-2-yl)methyltransferase (hydrolysing), EC 2.5.1.61, 4.2.1.24, 4.3.1.8
   H2O + 4 porphobilinogen(1-) <-> 4 NH4(+) + preuroporphyrinogen(8-)  (intracellular)
   Genes: SeHA_C4268

49. precorrin-6Y:NADP+ oxidoreductase, EC 1.3.1.54
   H(+) + H(+) + precorrin-6A + NADPH <-> NADP(+) + precorrin-6B  (intracellular)
   Genes: SeHA_C2248

50. 5-aminolevulinate hydro-lyase (adding 5-aminolevulinate and cyclizing; porphobilinogen-forming), EC 4.2.1.24
   H(+) + 2 H2O + porphobilinogen(1-) <-> 2 5-aminolevulinate  (intracellular)
   Genes: SeHA_C0466 or MetaCyc_GH9O_3217_MONOMER

51. Precorrin 8X 11,12-methylmutase, EC 5.4.1.2
   H(+) + precorrin-8X(7-) <-> hydrogenobyrinate  (intracellular)
   Genes: SeHA_C2255 or MetaCyc_GH9O_1070_MONOMER

52. ATP:L-threonine O-phosphotransferase, EC 2.7.1.177
   H(+) + O-phosphonato-L-threonine(2-) + ADP <-> L-threonine zwitterion + ATP  (intracellular)
   Genes: SeHA_C2281

Genes: SeHA_C3343, SeHA_C4332, SeHA_C2711, MetaCyc_GH9O_501_MONOMER, MetaCyc_GH9O_3859_MONOMER, MetaCyc_GH9O_4956_MONOMER, SeHA_C4306, SeHA_C0541, MetaCyc_GH9O_3135_MONOMER, SeHA_C0595, MetaCyc_GH9O_3072_MONOMER, SeHA_C2150, SeHA_C4498, MetaCyc_GH9O_5146_MONOMER, SeHA_C4267, SeHA_C3784, SeHA_C4266, SeHA_C4268, SeHA_C0466, MetaCyc_GH9O_3217_MONOMER, SeHA_C0239, MetaCyc_GH9O_258_MONOMER, SeHA_C1972, MetaCyc_GH9O_1450_MONOMER, SeHA_C2673, MetaCyc_GH9O_541_MONOMER, MetaCyc_GH9O_4317_MONOMER, SeHA_C2247, SeHA_C2246, SeHA_C2249, SeHA_C2251, SeHA_C2248, SeHA_C2253, SeHA_C2252, MetaCyc_GH9O_1074_MONOMER, SeHA_C2255, MetaCyc_GH9O_1070_MONOMER, SeHA_C2257, MetaCyc_GH9O_1068_MONOMER, SeHA_C1908, SeHA_C2241, MetaCyc_GH9O_1084_MONOMER, MetaCyc_GH9O_1523_MONOMER, SeHA_C2240, MetaCyc_GH9O_1085_MONOMER, SeHA_C2727, SeHA_C0760, MetaCyc_GH9O_2899_MONOMER, SeHA_C2239, MetaCyc_GH9O_1086_MONOMER, SeHA_C0759, MetaCyc_GH9O_2900_MONOMER, SeHA_C2238, MetaCyc_GH9O_1087_MONOMER, SeHA_C2256, MetaCyc_GH9O_1069_MONOMER, SeHA_C2250, SeHA_C2254, SeHA_C4313, SeHA_C2281, MetaCyc_GH9O_4933_MONOMER

Subsystem: Porphyrin and chlorophyll metabolism